One subsystem of AGORA2 Escherichia coli EC1737, a genome-scale metabolic model of Escherichia coli EC1737, version 2.01: 21 reactions and 21 genes.

- Acetyl-CoA + Butanoyl-CoA <-> 3-Oxohexanoyl-CoA + CoA in the cytosol. acetyl-CoA C-acyltransferase (butanoyl-CoA) (r) (EC 2.3.1.16), encoded by (BD82_RS24465 or BD82_RS15985) or (BD82_RS18675 or BD82_RS15985 or BD82_RS24465 or WP_000656027.1).
- Acetyl-CoA + Hexanoyl-CoA (n-C6:0CoA) <-> 3-Oxooctanoyl-CoA + CoA in the cytosol. acetyl-CoA C-acyltransferase (hexanoyl-CoA) (r) (EC 2.3.1.16), encoded by BD82_RS24465 or BD82_RS15985.
- Acetyl-CoA + Octanoyl-CoA (n-C8:0CoA) <-> 3-Oxodecanoyl-CoA + CoA in the cytosol. acetyl-CoA C-acyltransferase (octanoyl-CoA) (r) (EC 2.3.1.16), encoded by BD82_RS15985 or BD82_RS24465.
- Acetyl-CoA + Decanoyl-CoA (n-C10:0CoA) <-> 3-Oxododecanoyl-CoA + CoA in the cytosol. acetyl-CoA C-acyltransferase (decanoyl-CoA) (r) (EC 2.3.1.16), encoded by BD82_RS24465 or BD82_RS15985.
- Acetyl-CoA + Dodecanoyl-CoA (n-C12:0CoA) <-> 3-Oxotetradecanoyl-CoA + CoA in the cytosol. acetyl-CoA C-acyltransferase (dodecanoyl-CoA) (r) (EC 2.3.1.16), encoded by BD82_RS24465 or BD82_RS15985.
- Acetyl-CoA + Tetradecanoyl-CoA (n-C14:0CoA) <-> 3-oxopalmitoyl-CoA(4-) + CoA in the cytosol. acetyl-CoA C-acyltransferase (tetradecanoyl-CoA) (r) (EC 2.3.1.16), encoded by BD82_RS24465 or BD82_RS15985.
- H2O + O-Acylcarnitine <-> R total + L-Carnitine + H+ in the cytosol. O-Acylcarnitine acylhydrolase, encoded by WP_000815433.1 or BD82_RS04100.
- L-Carnitine + crotonobetainyl-CoA <-> L-Carnitinyl-CoA + crotonobetaine in the cytosol. crotonobetainyl-CoA: carnitine CoA transferase (EC 2.8.3.21), encoded by BD82_RS00260.
- gamma-butyrobetainyl-CoA + NAD+ <-> crotonobetainyl-CoA + H+ + NADH in the cytosol. Butyrobetainyl-CoA conversion to crotonobetainyl-CoA, no gene assigned.
- cis,cis-11,14-eicosadienoyl-CoA + H2O -> CoA + Cis,Cis-11,14-Eicosadienoic Acid + H+ in the cytosol. Acylcoa Hydrolase, Cis, Cis-11, 14-Eicosadienoyl Coenzyme A, encoded by BD82_RS15045 or BD82_RS02010.
- (13Z,16Z)-Docosadi-13,16-enoyl-CoA + H2O <-> CoA + 13,16-Docosadienoic acid + 2 H+ in the cytosol. (13Z,16Z)-Docosadi-13,16-enoyl-CoA hydrolase, encoded by BD82_RS02010 or BD82_RS15045.
- H2O + Octanoyl-ACP (n-C8:0ACP) -> acyl carrier protein + H+ + octanoate (n-C8:0) in the cytosol. fatty-acyl-ACP hydrolase (EC 3.1.2.21), encoded by BD82_RS02010 or BD82_RS15045.
- acyl carrier protein + Acetyl-CoA <-> Acetyl-ACP + CoA in the cytosol. Acetyl Coenzyme A Acp Transacylase (EC 2.3.1.38), encoded by (BD82_RS06330 or BD82_RS07250) and BD82_RS07230.
- Decanoyl-ACP (n-C10:0ACP) + H2O <-> acyl carrier protein + caprate + H+ in the cytosol. fatty-acyl-ACP hydrolase, encoded by BD82_RS15045 or BD82_RS02010.
- acyl carrier protein + Malonyl-CoA <-> CoA + Malonyl-[acyl-carrier protein] in the cytosol. Malonyl Coenzyme A-Acp Transacylase (EC 2.3.1.85), encoded by BD82_RS07235 or BD82_RS29090 or BD82_RS06335.
- (S)-3-Hydroxyacyl-CoA + NAD+ <-> 3-Oxoacyl-CoA + H+ + NADH in the cytosol. (3S)-3-Hydroxyacyl-CoA:NAD+ oxidoreductase, encoded by BD82_RS24470 or BD82_RS15980.
- clupanodonyl CoA + H2O -> clupanodonic acid + CoA + H+ in the cytosol. Palmitoyl Coenzyme A Hydrolase (EC 3.1.2.2), encoded by BD82_RS02010 or BD82_RS15045.
- 11Z,14Z,17Z-Eicosatrienoyl Coenzyme A + H2O -> 11,14,17-Eicosatrienoic acid + CoA + H+ in the cytosol. Palmitoyl Coenzyme A Hydrolase (EC 3.1.2.2), encoded by BD82_RS15045 or BD82_RS02010.
- adrenyl coenzyme A + H2O -> adrenic acid + CoA + H+ in the cytosol. Palmitoyl Coenzyme A Hydrolase (EC 3.1.2.2), encoded by BD82_RS02010 or BD82_RS15045.
- O2 + Palmitoyl-CoA (n-C16:0CoA) + All-trans-Retinol -> Retinyl Palmitate + CoA + H2O in the cytosol. Palmitoyl-CoA:retinol O-acyltransferase, encoded by WP_000582946.1 or BD82_RS15755 or WP_000086716.1.
- H2O + leukotriene C4(2-) <-> L-glutamate + Leukotriene D4 in the cytosol. (5-Glutamyl)-Peptide:Amino-Acid 5-Glutamyltransferase Arachidonic Acid Metabolism (EC 3.4.19.14), encoded by WP_000568414.1.

Subsystem: Fatty acid oxidation